One subsystem of 2702.527 (emmamglass/bacterialvaginosis_interactions), a genome-scale metabolic model of Gardnerella vaginalis: 9 reactions and 7 genes.
The model file names no subsystems; reactions are grouped by the subsystem or pathway that their identifiers have in BiGG, VMH, KEGG or MetaCyc, so a group may be only a fragment of its pathway.
The model names genes by KEGG entries, such as tfr:BR63_04245. These are probably homologs, not this organism's own genes.

1. (E)-4-hydroxy-3-methylbut-2-en-1-yl diphosphate reductase, EC 1.17.1.2
   1-Hydroxy-2-methyl-2-butenyl 4-diphosphate + NADH + H+ => H2O + NAD + DMAPP  (cytosol)
   Genes: tfr:BR63_04245

2. (2E,6E)-farnesyl diphosphate synthetase, EC 2.5.1.1
   DMAPP + Isopentenyldiphosphate => PPi + H+ + Geranyldiphosphate  (cytosol)
   Genes: gvg:HMPREF0421_20604

3. (2E,6E)-farnesyl diphosphate synthase, EC 2.5.1.10
   Isopentenyldiphosphate + Geranyldiphosphate => Farnesyldiphosphate + PPi + H+  (cytosol)
   Genes: gvg:HMPREF0421_20604

4. Trans,Trans-Farnesyl-Diphosphate:Isopentenyl-Diphosphate Farnesyltranstransferase, EC 2.5.1.29
   Isopentenyldiphosphate + Farnesyldiphosphate => Geranylgeranyl diphosphate + PPi + H+  (cytosol)
   Genes: gvg:HMPREF0421_20604

5. Isopentenylpyrophosphate Isomerase, EC 5.3.3.2
   Isopentenyldiphosphate <=> DMAPP  (cytosol)
   Genes: gvg:HMPREF0421_21151 or piv:NCTC13079_01562

6. (E)-4-hydroxy-3-methylbut-2-en-1-yl diphosphate reductase, EC 1.17.1.2
   NADPH + H+ + 1-Hydroxy-2-methyl-2-butenyl 4-diphosphate => H2O + NADP + Isopentenyldiphosphate  (cytosol)
   Genes: tfr:BR63_04245

7. Di-Trans,Poly-Cis-Decaprenyl-Diphosphate:Isopentenyl-Diphosphate, EC 2.5.1.31
   trans,trans,cis-Geranylgeranyl diphosphate + 7 Isopentenyldiphosphate => 7 PPi + 7 H+ + Bactoprenyl diphosphate  (cytosol)
   Genes: gvg:HMPREF0421_20508

8. Hydroxymethylglutaryl-Coa Reductase, EC 1.1.1.88
   Mevalonic acid + 2 NAD + CoA <=> 2 NADH + 2 H+ + HMG-CoA  (cytosol)
   Genes: gvg:HMPREF0421_21108

9. Atp:(R)-5-Diphosphomevalonate Carboxy-Lyase (Adding Atp; Isopentenyl-Diphosphate-Forming), EC 4.1.1.33
   5-diphosphomevalonate + ATP => Isopentenyldiphosphate + ADP + Phosphate + CO2  (cytosol)
   Genes: gvg:HMPREF0421_21152

Genes: gvg:HMPREF0421_20604, gvg:HMPREF0421_20508, tfr:BR63_04245, gvg:HMPREF0421_21108, gvg:HMPREF0421_21152, gvg:HMPREF0421_21151, piv:NCTC13079_01562

Subsystem: Terpenoid backbone biosynthesis